A KEGG organism pathway
Organism: Spiroplasma sp. TU-14 (Prokaryotes > Bacteria > Mycoplasmatota > Spiroplasma)
Derived from the reference map by orthology, which does not show that the pathway is active here.

## Reactions
  5-Amino-6-(5'-phospho-D-ribitylamino)uracil => 5-Amino-6-(1-D-ribitylamino)uracil. 5-Amino-6-(5'-phospho-D-ribitylamino)uracil + H2O <=> 5-Amino-6-(1-D-ribitylamino)uracil + Orthophosphate (R07280, EC 3.1.3.104). Catalysed by 5-amino-6-(5-phospho-D-ribitylamino)uracil phosphatase: STU14_v1c09140, STU14_v1c02950.
  Riboflavin => FMN. ATP + Riboflavin <=> ADP + FMN (R00549, EC 2.7.1.26). Catalysed by riboflavin kinase / FMN adenylyltransferase: ribC (STU14_v1c06520).
  FMN => FAD. ATP + FMN <=> Diphosphate + FAD (R00161, EC 2.7.7.2). Catalysed by riboflavin kinase / FMN adenylyltransferase: ribC.

The pathway described above: Riboflavin metabolism - Spiroplasma sp. TU-14
KEGG pathway spit00740
Class: Metabolism > Metabolism of cofactors and vitamins
